One subsystem of reduced_model_S14 (LewisLabUCSD/iCHO3K), a genome-scale metabolic model of an organism or community that the file does not name: 3 reactions and 199 genes.

- h2o + protein-omega-n-(adenosine-5'-diphosphate-d-ribosyl)-l-arginine => protein-l-arginine + adpribose c15h21n5o14p2 in the cytosol. [Protein ADP-Ribosylarginine] Hydrolase, encoded by Adprh.
- atp c10h12n5o13p3 + protein-tyrosine => adp c10h12n5o10p2 + protein tyrosine phosphate in the cytosol. Receptor Protein-Tyrosine Kinase, encoded by Fgr or Matk or Dyrk4 or Btk or Fyn or Clk1 or Insrr or Musk or Map2k3 or Flt4 or Epha3 or Ros1 or Styk1 or Tnk2 or Ltk or Erbb3 or Map2k4 or Tie1 or Fgfr2 or Fgfr3 or Tesk2 or Epha8 or LOC100774072 or Map2k7 or Fgfr1 or Tyro3 or Jak2 or Abl1 or Ptk6 or Hck or Bmx or Flt1 or Csk or Dyrk1b or Tyk2 or Jak3 or Met or Ephb6 or Tesk1 or LOC100771767 or Frk or LOC100774485 or Ttk or Clk4 or Itk or Pdgfrb or LOC100767740 or Epha4 or Tek or Ptk2b or Flt3 or Map2k2 or Dyrk2 or Kdr or Ephb2 or Pdgfra or Epha7 or Tec or Blk or Map2k5 or Igf1r or Ntrk3 or Erbb2 or Lmtk3 or Epha2 or Abl2 or Dyrk3 or Epha5 or Egfr or Epha1 or Fer or Mertk or Ephb1 or Kit or Dyrk1a or Fgfr4 or Jak1 or Ddr2 or Mst1r or Lmtk2 or Syk or Ret or Axl or Spryd3 or Pbk or Ror2 or Ptk2 or Alk or Insr or Peak1 or Tnk1 or Clk2 or Erbb4 or Clk3 or Prag1 or Fes or Csf1r or Ephb3 or Lck or Epha10 or Ror1 or Ephb4 or Src or Ntrk1 or Ddr1 or Lyn.
- h2o + protein tyrosine phosphate => phosphate + protein-tyrosine in the cytosol. Protein-Tyrosine-Phosphate Phosphohydrolase, encoded by Mtmr3 or Ptprz1 or Ptpro or Cdkn3 or Ptprn2 or Dusp9 or Mtmr4 or Ptpn5 or Eya4 or Ptp4a2 or LOC100755361 or Dusp15 or Ssh2 or Dusp4 or Ptpre or Ptpn4 or LOC100757114 or Dusp18 or Dusp19 or Dusp2 or LOC100758361 or Ptpn20 or Dusp5 or Ptpn12 or Ptpn6 or Dusp22 or Cdc14b or Ubash3a or Ptprd or LOC100760949 or Ptpn1 or Dusp3 or Ptprg or Ptpn14 or Dusp26 or Ptprm or Ptprc or Ssh3 or LOC100762307 or Ptpn7 or Ptpn22 or Ptp4a1 or LOC100763249 or Dusp29 or Ptpmt1 or Pten or LOC100764354 or Dusp6 or Ptpn23 or Ptprr or Ptprh or Ptprb or Ptpn3 or Ptprj or Dusp7 or Cdc25b or Ptpn9 or LOC100766206 or Ptprf or Epm2a or Ptpru or Cdc25a or Dusp14 or Styxl2 or Dusp8 or LOC100768982 or Eya2 or Dusp1 or Ptpra or Pgp or Ptprs or Dusp11 or Ptpn11 or Dusp23 or Eya3 or Ptprt or Cdc14a or Eya1 or Ptp4a3 or Ssh1 or Ptpn18 or Cdc25c or Acp1 or Dusp10 or Ptprq or Dusp16 or Dusp12 or LOC103158664 or Ptpn2 or Ptpn21 or LOC113830718 or Dusp28.

Subsystem: PROTEIN MODIFICATION